# Cardiolipin Biosynthesis CL(12:0/i-14:0/15:0/a-21:0) (SMP0193543)

Organism: Homo sapiens
Category: Metabolite Pathway / Metabolic

## Summary
Cardiolipin (CL) is an important component of the inner mitochondrial membrane where it constitutes about 20% of the total lipid composition. It is essential for the optimal function of numerous enzymes that are involved in mitochondrial energy metabolism (Wikipedia). Cardiolipin biosynthesis occurs mainly in the mitochondria, but there also exists an alternative synthesis route for CDP-diacylglycerol that takes place in the endoplasmic reticulum. This second route may supplement this pathway. All membrane-localized enzymes are coloured dark green in the image. First, dihydroxyacetone phosphate (or glycerone phosphate) from glycolysis is used by the cytosolic enzyme glycerol-3-phosphate dehydrogenase [NAD(+)] to synthesize sn-glycerol 3-phosphate. Second, the mitochondrial outer membrane enzyme glycerol-3-phosphate acyltransferase esterifies an acyl-group to the sn-1 position of sn-glycerol 3-phosphate to form 1-acyl-sn-glycerol 3-phosphate (lysophosphatidic acid or LPA). Third, the enzyme 1-acyl-sn-glycerol-3-phosphate acyltransferase converts LPA into phosphatidic acid (PA or 1,2-diacyl-sn-glycerol 3-phosphate) by esterifying an acyl-group to the sn-2 position of the glycerol backbone. PA is then transferred to the inner mitochondrial membrane to continue cardiolipin synthesis. Fourth, magnesium-dependent phosphatidate cytidylyltransferase catalyzes the conversion of PA into CDP-diacylglycerol. Fifth, CDP-diacylglycerol--glycerol-3-phosphate 3-phosphatidyltransferase synthesizes phosphatidylglycerophosphate (PGP). Sixth, phosphatidylglycerophosphatase and protein-tyrosine phosphatase dephosphorylates PGP to form phosphatidylglycerol (PG). Last, cardiolipin synthase catalyzes the synthesis of cardiolipin by transferring a phosphatidyl group from a second CDP-diacylglycerol to PG. It requires a divalent metal cation cofactor.

## Reactions among these elements
1. Dihydroxyacetone phosphate + NADH => Glycerol 3-phosphate + NAD; enzyme: Glycerol-3-phosphate dehydrogenase [NAD(+)], cytoplasmic (GPD1)
2. Lauroyl-CoA + Glycerol 3-phosphate => Coenzyme A + LysoPA(12:0/0:0); enzyme: Glycerol-3-phosphate acyltransferase (GPAM), glycerol-3-phosphate acyltransferase

## Proteins
Glycerol-3-phosphate dehydrogenase [NAD(+)], cytoplasmic (GPD1, P21695); 1-Acyl-sn-glycerol-3-phosphate acyltransferase epsilon (AGPAT5, Q9NUQ2); Phosphatidate cytidylyltransferase 2 (CDS2, O95674); CDP-diacylglycerol--glycerol-3-phosphate 3-phosphatidyltransferase, mitochondrial (PGS1, Q32NB8); Phosphatidylglycerophosphatase and protein-tyrosine phosphatase 1 (PTPMT1, Q8WUK0); Cardiolipin synthase (CRLS1, Q9UJA2); Glycerol-3-phosphate acyltransferase

## Genes in the diagram
GPAM

## Metabolites
Coenzyme A; Cytidine monophosphate; Cytidine triphosphate; Dihydroxyacetone phosphate; Glycerol 3-phosphate; Hydrogen Ion; Isotetradecanoyl-CoA; Lauroyl-CoA; LysoPA(12:0/0:0); NAD; NADH; PG(16:0/16:0); Phosphate; Pyrophosphate; Water

## References
PMID 16678169, PMID 21173190, PMID 22409430, PMID 18238778, PMID 16460752, PMID 24549054, PMID 7772607, PMID 14702039, PMID 17974005